Cardiolipin Biosynthesis CL(22:5(7Z,10Z,13Z,16Z,19Z)/14:0/16:1(9Z)/20:3(11Z,14Z,17Z)) (SMP0308500)

Organism: Mus musculus
Category: Metabolite Pathway / Metabolic

Summary:
Cardiolipin (CL) is an important component of the inner mitochondrial membrane where it constitutes about 20% of the total lipid composition. It is essential for the optimal function of numerous enzymes that are involved in mitochondrial energy metabolism (Wikipedia). Cardiolipin biosynthesis occurs mainly in the mitochondria, but there also exists an alternative synthesis route for CDP-diacylglycerol that takes place in the endoplasmic reticulum. This second route may supplement this pathway. All membrane-localized enzymes are coloured dark green in the image. First, dihydroxyacetone phosphate (or glycerone phosphate) from glycolysis is used by the cytosolic enzyme glycerol-3-phosphate dehydrogenase [NAD(+)] to synthesize sn-glycerol 3-phosphate. Second, the mitochondrial outer membrane enzyme glycerol-3-phosphate acyltransferase esterifies an acyl-group to the sn-1 position of sn-glycerol 3-phosphate to form 1-acyl-sn-glycerol 3-phosphate (lysophosphatidic acid or LPA). Third, the enzyme 1-acyl-sn-glycerol-3-phosphate acyltransferase converts LPA into phosphatidic acid (PA or 1,2-diacyl-sn-glycerol 3-phosphate) by esterifying an acyl-group to the sn-2 position of the glycerol backbone. PA is then transferred to the inner mitochondrial membrane to continue cardiolipin synthesis. Fourth, magnesium-dependent phosphatidate cytidylyltransferase catalyzes the conversion of PA into CDP-diacylglycerol. Fifth, CDP-diacylglycerol--glycerol-3-phosphate 3-phosphatidyltransferase synthesizes phosphatidylglycerophosphate (PGP). Sixth, phosphatidylglycerophosphatase and protein-tyrosine phosphatase dephosphorylates PGP to form phosphatidylglycerol (PG). Last, cardiolipin synthase catalyzes the synthesis of cardiolipin by transferring a phosphatidyl group from a second CDP-diacylglycerol to PG. It requires a divalent metal cation cofactor.

References:
PMID 3027100, PMID 3755721, PMID 3015943, PMID 1721057, PMID 16682971, PMID 16141072